Butanoate metabolism in Pediococcus acidilactici MA18 5M
Subsystem of AGORA2 Pediococcus acidilactici MA18 5M, a genome-scale metabolic model of Pediococcus acidilactici MA18 5M, version 2.01. It holds 5 reactions and 8 genes.
Reactions are grouped by the subsystem they have in other AGORA2 strains.

- (S)-2-Acetolactate + H+ -> (R)-Acetoin + CO2 in the cytoplasm. acetolactate decarboxylase (EC 4.1.1.5), encoded by KIW_RS01920 or WP_002829992.1.
- (R)-Acetoin + CoA + NAD+ <-> Acetaldehyde + Acetyl-CoA + H+ + NADH in the cytoplasm. acetoin dehydrogenase complex (EC 2.3.1.190), encoded by KIW_RS08970 and KIW_RS08965 and KIW_RS08960 and KIW_RS08975.
- R R 2 3 Butanediol + NAD+ <-> (R)-Acetoin + H+ + NADH in the cytoplasm. R R butanediol dehydrogenase (EC 1.1.1.4), encoded by KIW_RS01320.
- H2O + NAD+ + Succinic semialdehyde <-> 2 H+ + NADH + Succinate in the cytoplasm. succinate-semialdehyde dehydrogenase (NAD), reversible (EC 1.2.1.16, 1.2.1.24), encoded by KIW_RS09330.
- H2O + NADP+ + Succinic semialdehyde <-> 2 H+ + NADPH + Succinate in the cytoplasm. succinate-semialdehyde dehydrogenase (NADP), reversible (EC 1.2.1.16), encoded by KIW_RS09330.

Genes: KIW_RS01920, WP_002829992.1, KIW_RS08970, KIW_RS08965, KIW_RS08960, KIW_RS08975, KIW_RS01320, KIW_RS09330